Lactobacillus plantarum strain I61 (Tjmoutinho/Lactobacillus): Ubiquinone and other terpenoid-quinone biosynthesis
Organism: Lactiplantibacillus plantarum
7 reactions and 8 genes.
The model file names no subsystems; reactions are grouped by the subsystem or pathway that their identifiers have in BiGG, VMH, KEGG or MetaCyc, so a group may be only a fragment of its pathway.

1. L-Tyrosine:2-oxoglutarate aminotransferase, EC 2.6.1.1, 2.6.1.5, 2.6.1.57
   2-Oxoglutarate + L-Tyrosine ⇌ L-Glutamate + p-hydroxyphenylpyruvate  (cytosol)
   Genes: (1590_._324_._peg_._1516 or 1590_._324_._peg_._1517 or 1590_._324_._peg_._2134 or 1590_._324_._peg_._305 or 1590_._324_._peg_._3180 or 1590_._324_._peg_._33 or 1590_._324_._peg_._35) or 1590_._324_._peg_._1622

2. rxn03397_c, EC 2.1.1.201
   S-Adenosyl-L-methionine + 2-Octaprenyl-6-methoxy-1,4-benzoquinone → S-Adenosyl-homocysteine + H+ + 2-Octaprenyl-3-methyl-6-methoxy-1,4-benzoquinone  (cytosol)

3. 2-Octaprenyl-3-methyl-6-methoxy-1,4-benzoquinone ,NADPH2:oxygen oxidoreductase, EC 1.14.13.-
   NADPH + O2 + H+ + 2-Octaprenyl-3-methyl-6-methoxy-1,4-benzoquinone → H2O + NADP + 2-Octaprenyl-3-methyl-5-hydroxy-6-methoxy-1,4-benzoquinone  (cytosol)

4. 3-demethylubiquinone-9 3-o-methyltransferase, EC 2.1.1.64
   S-Adenosyl-L-methionine + 2-Octaprenyl-3-methyl-5-hydroxy-6-methoxy-1,4-benzoquinone → S-Adenosyl-homocysteine + H+ + Ubiquinone-8  (cytosol)

5. S-adenosyl-L-methionine:3-(all-trans-octaprenyl)benzene-1,2-diol 2-O-methyltransferase, EC 2.1.1.222
   S-Adenosyl-L-methionine + 2-Octaprenyl-6-hydroxyphenol → S-Adenosyl-homocysteine + H+ + 2-Octaprenyl-6-methoxyphenol  (cytosol)

6. all-trans-octaprenyl-diphosphate:4-hydroxybenzoate 3-octaprenyltransferase, EC 2.5.1.-, 2.5.1.39
   4-Hydroxybenzoate + Farnesylfarnesylgeraniol → PPi + H+ + 3-Octaprenyl-4-hydroxybenzoate  (cytosol)

7. 3-octaprenyl-4-hydroxybenzoate carboxy-lyase, EC 4.1.1.-
   H+ + 3-Octaprenyl-4-hydroxybenzoate → CO2 + 2-Octaprenylphenol  (cytosol)